Reactions with no subsystem in Yarrowia lipolytica (part 5 of 5)
Subsystem of v4.1.2 (Halion1/dFBA-Y.lipo), a genome-scale metabolic model of Yarrowia lipolytica. It holds 692 reactions and 183 genes.

547. stearoyl-CoA transport, cytoplasm-ER membrane (y003519)
   stearoyl-CoA [cytoplasm] ⇌ stearoyl-CoA [endoplasmic reticulum membrane]
   Note: Modeling reaction required for intercellular transport, gene unknown

548. oleoyl-CoA transport, cytoplasm-ER membrane (y003520)
   oleoyl-CoA [cytoplasm] ⇌ oleoyl-CoA [endoplasmic reticulum membrane]
   Note: Modeling reaction required for intercellular transport, gene unknown

549. H+ transport, cytoplasm-ER membrane (y003525)
   H+ [cytoplasm] ⇌ H+ [endoplasmic reticulum membrane]
   Note: Modeling reaction required for intercellular transport, gene unknown

550. H2O transport, cytoplasm-ER membrane (y003526)
   H2O [cytoplasm] ⇌ H2O [endoplasmic reticulum membrane]
   Note: Modeling reaction required for intercellular transport, gene unknown

551. CO2 transport, cytoplasm-ER membrane (y003527)
   CO2 [cytoplasm] ⇌ CO2 [endoplasmic reticulum membrane]
   Note: Modeling reaction required for intercellular transport, gene unknown

552. coenzyme A transport, cytoplasm-ER membrane (y003528)
   CoA [cytoplasm] ⇌ CoA [endoplasmic reticulum membrane]
   Note: Modeling reaction required for intercellular transport, gene unknown

553. NADPH transport, cytoplasm-ER membrane (y003529)
   NADPH [cytoplasm] ⇌ NADPH [endoplasmic reticulum membrane]
   Note: Modeling reaction required for intercellular transport, gene unknown

554. O2 transport, cytoplasm-ER membrane (y003531)
   oxygen [cytoplasm] ⇌ oxygen [endoplasmic reticulum membrane]
   Note: Modeling reaction required for intercellular transport, gene unknown

555. NADH transport, cytoplasm-ER membrane (y003532)
   NADH [cytoplasm] ⇌ NADH [endoplasmic reticulum membrane]
   Note: Modeling reaction required for intercellular transport, gene unknown

556. NAD transport, cytoplasm-ER membrane (y003533)
   NAD [cytoplasm] ⇌ NAD [endoplasmic reticulum membrane]
   Note: Modeling reaction required for intercellular transport, gene unknown

557. glycerol 3-phosphate transport, cytoplasm-ER membrane (y003534)
   glycerol 3-phosphate [cytoplasm] ⇌ glycerol 3-phosphate [endoplasmic reticulum membrane]
   Note: Modeling reaction required for intercellular transport, gene unknown

558. diphosphate transport, cytoplasm-ER membrane (y003536)
   diphosphate [cytoplasm] ⇌ diphosphate [endoplasmic reticulum membrane]
   Note: Modeling reaction required for intercellular transport, gene unknown

559. phosphate transport, cytoplasm-ER membrane (y003537)
   phosphate [cytoplasm] ⇌ phosphate [endoplasmic reticulum membrane]
   Note: Modeling reaction required for intercellular transport, gene unknown

560. CTP transport, cytoplasm-ER membrane (y003538)
   CTP [cytoplasm] ⇌ CTP [endoplasmic reticulum membrane]
   Note: Modeling reaction required for intercellular transport, gene unknown

561. CMP transport, cytoplasm-ER membrane (y003540)
   CMP [cytoplasm] ⇌ CMP [endoplasmic reticulum membrane]
   Note: Modeling reaction required for intercellular transport, gene unknown

562. CDP-ethanolamine transport, cytoplasm-ER membrane (y003541)
   CDP-ethanolamine [cytoplasm] ⇌ CDP-ethanolamine [endoplasmic reticulum membrane]
   Note: Modeling reaction required for intercellular transport, gene unknown

563. CDP-choline transport, cytoplasm-ER membrane (y003542)
   CDP-choline [cytoplasm] ⇌ CDP-choline [endoplasmic reticulum membrane]
   Note: Modeling reaction required for intercellular transport, gene unknown

564. ATP transport, cytoplasm-ER membrane (y003543)
   ATP [cytoplasm] ⇌ ATP [endoplasmic reticulum membrane]
   Note: Modeling reaction required for intercellular transport, gene unknown

565. AMP transport, cytoplasm-ER membrane (y003544)
   AMP [cytoplasm] ⇌ AMP [endoplasmic reticulum membrane]
   Note: Modeling reaction required for intercellular transport, gene unknown

566. lauroyl-CoA transport, cytoplasm-lipid particle (y003575)
   lauroyl-CoA [cytoplasm] ⇌ lauroyl-CoA [lipid particle]
   Note: Modeling reaction required for intercellular transport, gene unknown

567. myristoyl-CoA transport, cytoplasm-lipid particle (y003576)
   myristoyl-CoA [cytoplasm] ⇌ myristoyl-CoA [lipid particle]
   Note: Modeling reaction required for intercellular transport, gene unknown

568. palmitoyl-CoA transport, cytoplasm-lipid particle (y003577)
   palmitoyl-CoA [cytoplasm] ⇌ palmitoyl-CoA [lipid particle]
   Note: Modeling reaction required for intercellular transport, gene unknown

569. palmitoleoyl-CoA transport, cytoplasm-lipid particle (y003578)
   palmitoleoyl-CoA [cytoplasm] ⇌ palmitoleoyl-CoA [lipid particle]
   Note: Modeling reaction required for intercellular transport, gene unknown

570. stearoyl-CoA transport, cytoplasm-lipid particle (y003579)
   stearoyl-CoA [cytoplasm] ⇌ stearoyl-CoA [lipid particle]
   Note: Modeling reaction required for intercellular transport, gene unknown

571. oleoyl-CoA transport, cytoplasm-lipid particle (y003580)
   oleoyl-CoA [cytoplasm] ⇌ oleoyl-CoA [lipid particle]
   Note: Modeling reaction required for intercellular transport, gene unknown

572. glycerol 3-phosphate transport, cytoplasm-lipid particle (y003581)
   glycerol 3-phosphate [cytoplasm] ⇌ glycerol 3-phosphate [lipid particle]
   Note: Modeling reaction required for intercellular transport, gene unknown

573. NADPH transport, cytoplasm-lipid particle (y003583)
   NADPH [cytoplasm] ⇌ NADPH [lipid particle]
   Note: Modeling reaction required for intercellular transport, gene unknown

574. ATP transport, cytoplasm-lipid particle (y003585)
   ATP [cytoplasm] ⇌ ATP [lipid particle]
   Note: Modeling reaction required for intercellular transport, gene unknown

575. AMP transport, cytoplasm-lipid particle (y003586)
   AMP [cytoplasm] ⇌ AMP [lipid particle]
   Note: Modeling reaction required for intercellular transport, gene unknown

576. diphosphate transport, cytoplasm-lipid particle (y003587)
   diphosphate [cytoplasm] ⇌ diphosphate [lipid particle]
   Note: Modeling reaction required for intercellular transport, gene unknown

577. H2O transport, cytoplasm-lipid particle (y003596)
   H2O [cytoplasm] ⇌ H2O [lipid particle]
   Note: Modeling reaction required for intercellular transport, gene unknown

578. glycerol transport, lipid particle-cytoplasm (y003597)
   glycerol [lipid particle] ⇌ glycerol [cytoplasm]
   Note: Modeling reaction required for intercellular transport, gene unknown

579. glycerol transport via channel (y001172)
   glycerol [cytoplasm] → glycerol [extracellular]
   Genes: YALI0E05665g or YALI0F00462g
   Note: Reaction included due to orthology with S. cerevisiae gene, added by getModelFromHomology

580. glycerol transport (y001171)
   glycerol [extracellular] + H+ [extracellular] → glycerol [cytoplasm] + H+ [cytoplasm]
   Genes: YALI0E30283g
   Evidence: PMID 15703210, 21623372
   Note: Reaction included due to orthology and bidirectional BLAST with S. cerevisiae gene, added by getModelFromHomology

581. glycerol transport, mm - cy (y300079)
   glycerol [mitochondrial membrane] ⇌ glycerol [cytoplasm]
   Note: Added via addRxnsGenesMets()

582. ATP transport, cytoplasm-cell envelope (y003601)
   ATP [cytoplasm] ⇌ ATP [cell envelope]
   Note: Modeling reaction required for intercellular transport, gene unknown

583. ADP transport, cytoplasm-cell envelope (y003602)
   ADP [cytoplasm] ⇌ ADP [cell envelope]
   Note: Modeling reaction required for intercellular transport, gene unknown

584. H+ transport, cytoplasm-cell envelope (y003603)
   H+ [cytoplasm] ⇌ H+ [cell envelope]
   Note: Modeling reaction required for intercellular transport, gene unknown

585. H2O transport, cytoplasm-cell envelope (y003604)
   H2O [cytoplasm] ⇌ H2O [cell envelope]
   Note: Modeling reaction required for intercellular transport, gene unknown

586. phosphate transport, cytoplasm-cell envelope (y003605)
   phosphate [cytoplasm] ⇌ phosphate [cell envelope]
   Note: Modeling reaction required for intercellular transport, gene unknown

587. icosanoyl-CoA transport, cell envelope-cytoplasm (y003612)
   icosanoyl-CoA [cell envelope] ⇌ icosanoyl-CoA [cytoplasm]
   Note: Modeling reaction required for intercellular transport, gene unknown

588. icosanoyl-CoA transport, cytoplasm-ER membrane (y003521)
   icosanoyl-CoA [cytoplasm] ⇌ icosanoyl-CoA [endoplasmic reticulum membrane]
   Note: Modeling reaction required for intercellular transport, gene unknown

589. tetracosanoyl-CoA transport, cell envelope-cytoplasm (y003614)
   tetracosanoyl-CoA [cell envelope] ⇌ tetracosanoyl-CoA [cytoplasm]
   Note: Modeling reaction required for intercellular transport, gene unknown

590. tetracosanoyl-CoA transport (y002063)
   tetracosanoyl-CoA [cytoplasm] ⇌ tetracosanoyl-CoA [endoplasmic reticulum]
   Note: Modeling reaction required for intercellular transport, gene unknown

591. tetracosanoyl-CoA transport, cytoplasm-ER membrane (y003523)
   tetracosanoyl-CoA [cytoplasm] ⇌ tetracosanoyl-CoA [endoplasmic reticulum membrane]
   Note: Modeling reaction required for intercellular transport, gene unknown

592. fatty-acid--CoA ligase (lignoceric acid), ER membrane (y002214)
   CoA + ATP + lignoceric acid ⇌ tetracosanoyl-CoA + AMP + diphosphate  (endoplasmic reticulum membrane)
   Genes: YALI0E16016g
   Evidence: PMID 22345606
   Note: Reaction included due to orthology and bidirectional BLAST with S. cerevisiae gene, added by getModelFromHomology

593. tetracosanoyl-CoA transport, lipid particle-cytoplasm (y003599)
   tetracosanoyl-CoA [lipid particle] ⇌ tetracosanoyl-CoA [cytoplasm]
   Note: Modeling reaction required for intercellular transport, gene unknown

594. hexacosanoyl-CoA transport, cell envelope-cytoplasm (y003615)
   hexacosanoyl-CoA [cell envelope] ⇌ hexacosanoyl-CoA [cytoplasm]
   Note: Modeling reaction required for intercellular transport, gene unknown

595. hexacosanoyl-CoA transport (y001833)
   hexacosanoyl-CoA [cytoplasm] ⇌ hexacosanoyl-CoA [endoplasmic reticulum]
   Note: Modeling reaction required for intercellular transport, gene unknown

596. hexacosanoyl-CoA transport, cytoplasm-ER membrane (y003524)
   hexacosanoyl-CoA [cytoplasm] ⇌ hexacosanoyl-CoA [endoplasmic reticulum membrane]
   Note: Modeling reaction required for intercellular transport, gene unknown

597. fatty-acid--CoA ligase (cerotic acid), ER membrane (y002215)
   CoA + ATP + cerotic acid ⇌ hexacosanoyl-CoA + AMP + diphosphate  (endoplasmic reticulum membrane)
   Genes: YALI0E16016g
   Evidence: PMID 22345606
   Note: Reaction included due to orthology and bidirectional BLAST with S. cerevisiae gene, added by getModelFromHomology

598. hexacosanoyl-CoA transport, lipid particle-cytoplasm (y003600)
   hexacosanoyl-CoA [lipid particle] ⇌ hexacosanoyl-CoA [cytoplasm]
   Note: Modeling reaction required for intercellular transport, gene unknown

599. H2O transport, cytoplasm-vacuolar membrane (y003648)
   H2O [cytoplasm] ⇌ H2O [vacuolar membrane]
   Note: Modeling reaction required for intercellular transport, gene unknown

600. phosphate transport, cytoplasm-vacuolar membrane (y003649)
   phosphate [cytoplasm] ⇌ phosphate [vacuolar membrane]
   Note: Modeling reaction required for intercellular transport, gene unknown

601. H+ transport, cytoplasm-vacuolar membrane (y003650)
   H+ [cytoplasm] ⇌ H+ [vacuolar membrane]
   Note: Modeling reaction required for intercellular transport, gene unknown

602. ATP transport, cytoplasm-vacuolar membrane (y003651)
   ATP [cytoplasm] ⇌ ATP [vacuolar membrane]
   Note: Modeling reaction required for intercellular transport, gene unknown

603. ADP transport, cytoplasm-vacuolar membrane (y003652)
   ADP [cytoplasm] ⇌ ADP [vacuolar membrane]
   Note: Modeling reaction required for intercellular transport, gene unknown

604. carbon dioxide transport, cytoplasm-vacuolar membrane (y003653)
   CO2 [cytoplasm] ⇌ CO2 [vacuolar membrane]
   Note: Modeling reaction required for intercellular transport, gene unknown

605. H2O transport, cytoplasm-Golgi membrane (y003662)
   H2O [cytoplasm] ⇌ H2O [Golgi membrane]
   Note: Modeling reaction required for intercellular transport, gene unknown

606. phosphate transport, cytoplasm-Golgi membrane (y003663)
   phosphate [cytoplasm] ⇌ phosphate [Golgi membrane]
   Note: Modeling reaction required for intercellular transport, gene unknown

607. H+ transport, cytoplasm-Golgi membrane (y003664)
   H+ [cytoplasm] ⇌ H+ [Golgi membrane]
   Note: Modeling reaction required for intercellular transport, gene unknown

608. carbon dioxide transport, cytoplasm-Golgi membrane (y003665)
   CO2 [cytoplasm] ⇌ CO2 [Golgi membrane]
   Note: Modeling reaction required for intercellular transport, gene unknown

609. ATP transport, cytoplasm-Golgi membrane (y003666)
   ATP [cytoplasm] ⇌ ATP [Golgi membrane]
   Note: Modeling reaction required for intercellular transport, gene unknown

610. ADP transport, cytoplasm-Golgi membrane (y003667)
   ADP [cytoplasm] ⇌ ADP [Golgi membrane]
   Note: Modeling reaction required for intercellular transport, gene unknown

611. H2O transport, cytoplasm-mitochondrial membrane (y003668)
   H2O [cytoplasm] ⇌ H2O [mitochondrial membrane]
   Note: Modeling reaction required for intercellular transport, gene unknown

612. carbon dioxide transport, cytoplasm-mitochondrial membrane (y003669)
   CO2 [cytoplasm] ⇌ CO2 [mitochondrial membrane]
   Note: Modeling reaction required for intercellular transport, gene unknown

613. palmitoleoyl-CoA transport, cytoplasm-mitochondrial membrane (y003670)
   palmitoleoyl-CoA [cytoplasm] ⇌ palmitoleoyl-CoA [mitochondrial membrane]
   Note: Modeling reaction required for intercellular transport, gene unknown

614. oleoyl-CoA transport, cytoplasm-mitochondrial membrane (y003671)
   oleoyl-CoA [cytoplasm] ⇌ oleoyl-CoA [mitochondrial membrane]
   Note: Modeling reaction required for intercellular transport, gene unknown

615. coenzyme A transport, mitochondrial membrane-cytoplasm (y003680)
   CoA [mitochondrial membrane] ⇌ CoA [cytoplasm]
   Note: Modeling reaction required for intercellular transport, gene unknown

616. ergosteryl palmitoleate transport, ER membrane-lipid particle (y003721)
   ergosteryl palmitoleate [endoplasmic reticulum membrane] ⇌ ergosteryl palmitoleate [lipid particle]
   Note: Modeling reaction required for intercellular transport, gene unknown

617. ergosteryl oleate transport, ER membrane-lipid particle (y003722)
   ergosteryl oleate [endoplasmic reticulum membrane] ⇌ ergosteryl oleate [lipid particle]
   Note: Modeling reaction required for intercellular transport, gene unknown

618. episteryl palmitoleate transport, ER membrane-lipid particle (y003723)
   episteryl palmitoleate [endoplasmic reticulum membrane] ⇌ episteryl palmitoleate [lipid particle]
   Note: Modeling reaction required for intercellular transport, gene unknown

619. episteryl ester hydrolase (16:1), lipid particle (y003254), EC 3.1.1.13
   H2O + episteryl palmitoleate → H+ + palmitoleate + episterol  (lipid particle)
   Genes: YALI0E00528g or YALI0E32035g
   Evidence: PMID 16835446
   Note: Reaction included due to orthology and bidirectional BLAST with S. cerevisiae gene, added by getModelFromHomology

620. episteryl oleate transport, ER membrane-lipid particle (y003724)
   episteryl oleate [endoplasmic reticulum membrane] ⇌ episteryl oleate [lipid particle]
   Note: Modeling reaction required for intercellular transport, gene unknown

621. episteryl ester hydrolase (18:1), lipid particle (y003255), EC 3.1.1.13
   H2O + episteryl oleate → H+ + oleate + episterol  (lipid particle)
   Genes: YALI0E00528g or YALI0E32035g
   Evidence: PMID 16835446
   Note: Reaction included due to orthology and bidirectional BLAST with S. cerevisiae gene, added by getModelFromHomology

622. fecosteryl palmitoleate transport, ER membrane-lipid particle (y003725)
   fecosteryl palmitoleate [endoplasmic reticulum membrane] ⇌ fecosteryl palmitoleate [lipid particle]
   Note: Modeling reaction required for intercellular transport, gene unknown

623. fecosteryl ester hydrolase (16:1), lipid particle (y003256), EC 3.1.1.13
   H2O + fecosteryl palmitoleate → fecosterol + H+ + palmitoleate  (lipid particle)
   Genes: YALI0E00528g or YALI0E32035g
   Evidence: PMID 16835446
   Note: Reaction included due to orthology and bidirectional BLAST with S. cerevisiae gene, added by getModelFromHomology

624. fecosteryl oleate transport, ER membrane-lipid particle (y003726)
   fecosteryl oleate [endoplasmic reticulum membrane] ⇌ fecosteryl oleate [lipid particle]
   Note: Modeling reaction required for intercellular transport, gene unknown

625. fecosteryl ester hydrolase (18:1), lipid particle (y003257), EC 3.1.1.13
   H2O + fecosteryl oleate → fecosterol + H+ + oleate  (lipid particle)
   Genes: YALI0E00528g or YALI0E32035g
   Evidence: PMID 16835446
   Note: Reaction included due to orthology and bidirectional BLAST with S. cerevisiae gene, added by getModelFromHomology

626. lanosteryl palmitoleate transport, ER membrane-lipid particle (y003727)
   lanosteryl palmitoleate [endoplasmic reticulum membrane] ⇌ lanosteryl palmitoleate [lipid particle]
   Note: Modeling reaction required for intercellular transport, gene unknown

627. lanosteryl ester hydrolase (16:1), lipid particle (y003258), EC 3.1.1.13
   H2O + lanosteryl palmitoleate → H+ + palmitoleate + lanosterol  (lipid particle)
   Genes: YALI0E00528g or YALI0E32035g
   Evidence: PMID 16835446
   Note: Reaction included due to orthology and bidirectional BLAST with S. cerevisiae gene, added by getModelFromHomology

628. lanosteryl oleate transport, ER membrane-lipid particle (y003728)
   lanosteryl oleate [endoplasmic reticulum membrane] ⇌ lanosteryl oleate [lipid particle]
   Note: Modeling reaction required for intercellular transport, gene unknown

629. lanosteryl ester hydrolase (18:1), lipid particle (y003259), EC 3.1.1.13
   H2O + lanosteryl oleate → H+ + oleate + lanosterol  (lipid particle)
   Genes: YALI0E00528g or YALI0E32035g
   Evidence: PMID 16835446
   Note: Reaction included due to orthology and bidirectional BLAST with S. cerevisiae gene, added by getModelFromHomology

630. zymosteryl palmitoleate transport, ER membrane-lipid particle (y003729)
   zymosteryl palmitoleate [endoplasmic reticulum membrane] ⇌ zymosteryl palmitoleate [lipid particle]
   Note: Modeling reaction required for intercellular transport, gene unknown

631. zymosteryl ester hydrolase (16:1), lipid particle (y003260), EC 3.1.1.13
   H2O + zymosteryl palmitoleate → H+ + zymosterol + palmitoleate  (lipid particle)
   Genes: YALI0E00528g or YALI0E32035g
   Evidence: PMID 16835446
   Note: Reaction included due to orthology and bidirectional BLAST with S. cerevisiae gene, added by getModelFromHomology

632. zymosterol transport, ER membrane-lipid particle (y003720)
   zymosterol [endoplasmic reticulum membrane] ⇌ zymosterol [lipid particle]
   Note: Modeling reaction required for intercellular transport, gene unknown

633. zymosteryl oleate transport, ER membrane-lipid particle (y003730)
   zymosteryl oleate [endoplasmic reticulum membrane] ⇌ zymosteryl oleate [lipid particle]
   Note: Modeling reaction required for intercellular transport, gene unknown

634. zymosteryl ester hydrolase (18:1), lipid particle (y003261), EC 3.1.1.13
   H2O + zymosteryl oleate → H+ + zymosterol + oleate  (lipid particle)
   Genes: YALI0E00528g or YALI0E32035g
   Evidence: PMID 16835446
   Note: Reaction included due to orthology and bidirectional BLAST with S. cerevisiae gene, added by getModelFromHomology

635. lignoceric acid transport, cell envelope-ER membrane (y003901)
   lignoceric acid [cell envelope] ⇌ lignoceric acid [endoplasmic reticulum membrane]
   Note: Modeling reaction required for intercellular transport, gene unknown

636. lignoceric acid transport, ER membrane-lipid particle (y003683)
   lignoceric acid [endoplasmic reticulum membrane] ⇌ lignoceric acid [lipid particle]
   Note: Modeling reaction required for intercellular transport, gene unknown

637. fatty-acid--CoA ligase (lignoceric acid), lipid particle (y002217)
   CoA + ATP + lignoceric acid ⇌ diphosphate + AMP + tetracosanoyl-CoA  (lipid particle)
   Genes: YALI0E16016g
   Evidence: PMID 22345606
   Note: Reaction included due to orthology and bidirectional BLAST with S. cerevisiae gene, added by getModelFromHomology

638. lignoceric acid transport, ER membrane-ER (y003937)
   lignoceric acid [endoplasmic reticulum membrane] ⇌ lignoceric acid [endoplasmic reticulum]
   Note: Modeling reaction required for intercellular transport, gene unknown

639. cerotic acid transport, cell envelope-ER membrane (y003902)
   cerotic acid [cell envelope] ⇌ cerotic acid [endoplasmic reticulum membrane]
   Note: Modeling reaction required for intercellular transport, gene unknown

640. cerotic acid transport, ER membrane-lipid particle (y003684)
   cerotic acid [endoplasmic reticulum membrane] ⇌ cerotic acid [lipid particle]
   Note: Modeling reaction required for intercellular transport, gene unknown

641. fatty-acid--CoA ligase (cerotic acid), lipid particle (y002218)
   CoA + ATP + cerotic acid ⇌ diphosphate + AMP + hexacosanoyl-CoA  (lipid particle)
   Genes: YALI0E16016g
   Evidence: PMID 22345606
   Note: Reaction included due to orthology and bidirectional BLAST with S. cerevisiae gene, added by getModelFromHomology

642. cerotic acid transport, ER membrane-ER (y003938)
   cerotic acid [endoplasmic reticulum membrane] ⇌ cerotic acid [endoplasmic reticulum]
   Note: Modeling reaction required for intercellular transport, gene unknown

643. zymosteryl palmitoleate transport, ER membrane-cell envelope (y003927)
   zymosteryl palmitoleate [endoplasmic reticulum membrane] ⇌ zymosteryl palmitoleate [cell envelope]
   Note: Modeling reaction required for intercellular transport, gene unknown

644. zymosteryl ester hydrolase (16:1), cell envelope (y003262), EC 3.1.1.13
   H2O + zymosteryl palmitoleate → H+ + zymosterol + palmitoleate  (cell envelope)
   Genes: YALI0E00528g or YALI0E32035g
   Evidence: PMID 15632184
   Note: Reaction included due to orthology and bidirectional BLAST with S. cerevisiae gene, added by getModelFromHomology

645. zymosterol transport (y002107)
   zymosterol [cell envelope] ⇌ zymosterol [cytoplasm]
   Note: Modeling reaction required for intercellular transport, gene unknown

646. zymosterol transport, cytoplasm-ER membrane (y003553)
   zymosterol [cytoplasm] ⇌ zymosterol [endoplasmic reticulum membrane]
   Note: Modeling reaction required for intercellular transport, gene unknown

647. zymosteryl oleate transport, ER membrane-cell envelope (y003928)
   zymosteryl oleate [endoplasmic reticulum membrane] ⇌ zymosteryl oleate [cell envelope]
   Note: Modeling reaction required for intercellular transport, gene unknown

648. zymosteryl ester hydrolase (18:1), cell envelope (y003263), EC 3.1.1.13
   H2O + zymosteryl oleate → H+ + zymosterol + oleate  (cell envelope)
   Genes: YALI0E00528g or YALI0E32035g
   Evidence: PMID 15632184
   Note: Reaction included due to orthology and bidirectional BLAST with S. cerevisiae gene, added by getModelFromHomology

649. phosphate transport, ER-ER membrane (y003940)
   phosphate [endoplasmic reticulum] → phosphate [endoplasmic reticulum membrane]
   Note: Modeling reaction required for intercellular transport, gene unknown

650. H+ transport, mitochondrion-mitochondrial membrane (y003957)
   H+ [mitochondrion] ⇌ H+ [mitochondrial membrane]
   Note: Modeling reaction required for intercellular transport, gene unknown

651. CMP transport, mitochondrion-mitochondrial membrane (y003959)
   CMP [mitochondrion] ⇌ CMP [mitochondrial membrane]
   Note: Modeling reaction required for intercellular transport, gene unknown

652. phosphate transport, mitochondrion-mitochondrial membrane (y003961)
   phosphate [mitochondrion] ⇌ phosphate [mitochondrial membrane]
   Note: Modeling reaction required for intercellular transport, gene unknown

653. diphosphate transport, mitochondrion-mitochondrial membrane (y003962)
   diphosphate [mitochondrion] ⇌ diphosphate [mitochondrial membrane]
   Note: Modeling reaction required for intercellular transport, gene unknown

654. phosphatidyl-L-serine transport, ER membrane-cytoplasm (y003987)
   phosphatidyl-L-serine [endoplasmic reticulum membrane] ⇌ phosphatidyl-L-serine [cytoplasm]
   Note: Modeling reaction required for intercellular transport, gene unknown

655. phosphatidylcholine transport, ER membrane-cytoplasm (y003996)
   phosphatidylcholine [endoplasmic reticulum membrane] ⇌ phosphatidylcholine [cytoplasm]
   Note: Modeling reaction required for intercellular transport, gene unknown

656. phosphatidylethanolamine transport, ER membrane-cytoplasm (y004005)
   phosphatidylethanolamine [endoplasmic reticulum membrane] ⇌ phosphatidylethanolamine [cytoplasm]
   Note: Modeling reaction required for intercellular transport, gene unknown

657. triglyceride transport, ER membrane-cytoplasm (y004038)
   triglyceride [endoplasmic reticulum membrane] ⇌ triglyceride [cytoplasm]
   Note: Modeling reaction required for intercellular transport, gene unknown

658. lysoPI acyltransferase, ER membrane (y102462), EC 2.3.-.-
   acyl-CoA + sn-2-acyl-1-lysophosphatidylinositol ⇌ CoA + 1-phosphatidyl-1D-myo-inositol  (endoplasmic reticulum membrane)
   Genes: YALI0F02937g
   Evidence: PMID 22345606
   Note: Reaction included due to bidirectional BLAST with S. cerevisiae gene, collapsed lipid metabolism

659. lysoPC acyltransferase, mitochondrial membrane (y102812)
   1-acylglycerophosphocholine + acyl-CoA → CoA + phosphatidylcholine  (mitochondrial membrane)
   Note: Collapsed lipid metabolism

660. PI 3,5-P2 phosphatase (y103216), EC 3.1.3.-
   H2O + 1-phosphatidyl-1D-myo-inositol 3,5-bisphosphate → phosphate + 1-phosphatidyl-1D-myo-inositol 3-phosphate  (vacuolar membrane)
   Genes: YALI0E33099g and YALI0B22682g
   Evidence: PMID 22345606
   Note: Reaction included due to bidirectional BLAST with S. cerevisiae gene, collapsed lipid metabolism

661. lysoPA phosphatase, cytoplasm (y103240)
   H2O + 1-acyl-sn-glycerol 3-phosphate → phosphate + 1-monoglyceride  (cytoplasm)
   Genes: YALI0F26785g
   Evidence: PMID 22345606
   Note: Reaction included due to bidirectional BLAST with S. cerevisiae gene, collapsed lipid metabolism

662. lysoPA phosphatase, Golgi membrane (y103248), EC 3.1.3.-, 3.1.3.4
   H2O + 1-acyl-sn-glycerol 3-phosphate → phosphate + 1-monoglyceride  (Golgi membrane)
   Genes: YALI0B14531g
   Evidence: PMID 22345606
   Note: Reaction included due to bidirectional BLAST with S. cerevisiae gene, collapsed lipid metabolism

663. PA kinase, vacuolar membrane (y103340)
   ATP + phosphatidate ⇌ ADP + 1,2-diacylglycerol 3-diphosphate  (vacuolar membrane)
   Note: Collapsed lipid metabolism

664. fatty-acid--CoA ligase (octadecadienoate), ER membrane (y300010)
   CoA + ATP + linoleate ⇌ AMP + diphosphate + linoleoyl-CoA  (endoplasmic reticulum membrane)
   Genes: YALI0D17864g
   Note: Manual curation from iYali4

665. fatty-acid--CoA ligase (octadecadienoate), lipid particle (y300011)
   CoA + ATP + linoleate ⇌ diphosphate + AMP + linoleoyl-CoA  (lipid particle)
   Genes: YALI0D17864g
   Note: Manual curation from iYali4

666. fatty-acid--CoA ligase (octadecadienoate), peroxisome (y300012), EC 6.2.1.3
   ATP + CoA + linoleate ⇌ AMP + diphosphate + linoleoyl-CoA  (peroxisome)
   Genes: YALI0E16016g
   Note: Manual curation from iYali4

667. Acyl-CoA pool (xPOOL_AC_P)
   0.199 linoleoyl-CoA + 0.003 lauroyl-CoA + 0.002 myristoyl-CoA + 0.19 palmitoyl-CoA + 0.042 stearoyl-CoA + 0.515 oleoyl-CoA ⇌ 0.951 acyl-coa  (peroxisome)

668. Propionate Extracellular Transporter (y300090)
   Propionate [extracellular] → Propionate [cytoplasm]
   Genes: MFS1

669. Propionate CoA-transferase (y300089)
   Propionate → Propionyl-CoA  (cytoplasm) Closed in the default model.

670. propanoyl-CoA: electron-transfer flavoprotein 2,3-oxidoreductase (y300087)
   Propionyl-CoA + oxygen ⇌ hydrogen peroxide + Propenoyl-CoA  (cytoplasm)
   Genes: P06149.3

671. 3-hydroxypropionyl-CoA hydrolyase (y300086)
   Propenoyl-CoA ⇌ 3-hydroxypropionyl-CoA + H2O  (cytoplasm)

672. 3-hydroxypropionate:CoA ligase (AMP-forming) (y300085)
   3-hydroxypropionyl-CoA + diphosphate + AMP ⇌ CoA + ATP + 3-Hydroxypropanoate  (cytoplasm)

673. 3-hydroxypropanoate:NAD+ oxidoreductase (y300084)
   3-Hydroxypropanoate + NAD ⇌ NADH + H+ + 3-oxopropanoate  (cytoplasm)

674. 3-Oxopropanoate:NAD+ oxidoreductase (decarboxylating, CoA-acetylating) (y300083)
   3-oxopropanoate + NAD + CoA ⇌ NADH + H+ + acetyl-CoA + CO2  (cytoplasm)

675. acetyl-CoA transport (y001637)
   acetyl-CoA [cytoplasm] ⇌ acetyl-CoA [nucleus]
   Note: Modeling reaction required for intercellular transport, gene unknown

676. fatty-acyl-CoA synthase (n-C17:0CoA) (y300099)
   acetyl-CoA + 24 H+ + 8 Propionyl-CoA + 16 NADPH → Margaric-CoA + 8 CO2 + 8 CoA + 8 H2O + 16 NADP(+)  (cytoplasm)

677. NADP(+) transport, cytoplasm-ER membrane (y003530)
   NADP(+) [cytoplasm] ⇌ NADP(+) [endoplasmic reticulum membrane]
   Note: Modeling reaction required for intercellular transport, gene unknown

678. NADP(+) transport, cytoplasm-lipid particle (y003584)
   NADP(+) [cytoplasm] ⇌ NADP(+) [lipid particle]
   Note: Modeling reaction required for intercellular transport, gene unknown

679. fatty-acyl-CoA synthase (n-C15:0CoA) (y300104)
   acetyl-CoA + 21 H+ + 7 Propionyl-CoA + 14 NADPH → Pentadecylic-CoA + 7 CO2 + 7 CoA + 7 H2O + 14 NADP(+)  (cytoplasm)

680. Pentadecylic-CoA transport, cytoplasm-lipid particle (y300105)
   Pentadecylic-CoA [cytoplasm] ⇌ Pentadecylic-CoA [lipid particle]

681. Pentadecylic-CoA transport, cytoplasm-lipid particle (y300106)
   Pentadecylic-CoA + AMP + diphosphate ⇌ Pentadecylic acid + ATP + CoA  (lipid particle)

682. Propionyl-CoA transporter [c] - [m] (y300088)
   Propionyl-CoA [cytoplasm] ⇌ propionyl-CoA [mitochondrion]

683. Propionyl-CoA carboxylase (y300093)
   propionyl-CoA + ATP ⇌ ADP + (S)-Methylmalonyl-CoA  (mitochondrion)

684. Methylmalonyl-CoA epimerase (y300092)
   (S)-Methylmalonyl-CoA ⇌ (R)-Methylmalonyl-CoA  (mitochondrion)

685. (R)-Methylmalonyl-CoA CoA-carbonylmutase (y300091)
   (R)-Methylmalonyl-CoA ⇌ succinyl-CoA  (mitochondrion)

686. (R)-Methylmalonyl-CoA CoA-carbonylmutase (y300094)
   (R)-Methylmalonyl-CoA ⇌ succinyl-CoA  (mitochondrion)

687. Methylmalonyl-CoA epimerase (y300095)
   (S)-Methylmalonyl-CoA ⇌ (R)-Methylmalonyl-CoA  (mitochondrion)

688. Methyl Malonyl pool (xPOOL_MA_M)
   malonyl-CoA + (S)-Methylmalonyl-CoA + (R)-Methylmalonyl-CoA ⇌ methyl-malonyl  (mitochondrion)

689. Propionyl-CoA pool (xPOOL_PC_C)
   Propionyl-CoA + 2-isopropylmalate + 2-isopropylmaleic acid ⇌ propionyl-coa[C]  (cytoplasm)

690. Acyl-CoA pool (xPOOL_AC_C)
   0.199 linoleoyl-CoA + 0.003 lauroyl-CoA + 0.002 myristoyl-CoA + 0.19 palmitoyl-CoA + 0.042 stearoyl-CoA + 0.515 oleoyl-CoA ⇌ 0.951 acyl-coa[C]  (cytoplasm)

691. DGPP phosphatase (y103232), EC 3.1.3.-, 3.1.3.4
   H2O + 1,2-diacylglycerol 3-diphosphate → H+ + phosphate + phosphatidate  (Golgi membrane)
   Genes: YALI0B14531g
   Evidence: PMID 22345606
   Note: Reaction included due to bidirectional BLAST with S. cerevisiae gene, collapsed lipid metabolism

692. PA kinase, Golgi membrane (y103332)
   ATP + phosphatidate ⇌ ADP + 1,2-diacylglycerol 3-diphosphate  (Golgi membrane)
   Note: Collapsed lipid metabolism